Cardiolipin Biosynthesis CL(16:1(9Z)/22:6(4Z,7Z,10Z,13Z,16Z,19Z)/22:6(4Z,7Z,10Z,13Z,16Z,19Z)/22:5(4Z,7Z,10Z,13Z,16Z)) (SMP0093396, PW094417)

Organism: Rattus norvegicus
Category: Metabolic

Summary:
Cardiolipin (CL) is an important component of the inner mitochondrial membrane where it constitutes about 20% of the total lipid composition. It is essential for the optimal function of numerous enzymes that are involved in mitochondrial energy metabolism (Wikipedia). Cardiolipin biosynthesis occurs mainly in the mitochondria, but there also exists an alternative synthesis route for CDP-diacylglycerol that takes place in the endoplasmic reticulum. This second route may supplement this pathway. All membrane-localized enzymes are coloured dark green in the image. First, dihydroxyacetone phosphate (or glycerone phosphate) from glycolysis is used by the cytosolic enzyme glycerol-3-phosphate dehydrogenase [NAD(+)] to synthesize sn-glycerol 3-phosphate. Second, the mitochondrial outer membrane enzyme glycerol-3-phosphate acyltransferase esterifies an acyl-group to the sn-1 position of sn-glycerol 3-phosphate to form 1-acyl-sn-glycerol 3-phosphate (lysophosphatidic acid or LPA). Third, the enzyme 1-acyl-sn-glycerol-3-phosphate acyltransferase converts LPA into phosphatidic acid (PA or 1,2-diacyl-sn-glycerol 3-phosphate) by esterifying an acyl-group to the sn-2 position of the glycerol backbone. PA is then transferred to the inner mitochondrial membrane to continue cardiolipin synthesis. Fourth, magnesium-dependent phosphatidate cytidylyltransferase catalyzes the conversion of PA into CDP-diacylglycerol. Fifth, CDP-diacylglycerol--glycerol-3-phosphate 3-phosphatidyltransferase synthesizes phosphatidylglycerophosphate (PGP). Sixth, phosphatidylglycerophosphatase and protein-tyrosine phosphatase dephosphorylates PGP to form phosphatidylglycerol (PG). Last, cardiolipin synthase catalyzes the synthesis of cardiolipin by transferring a phosphatidyl group from a second CDP-diacylglycerol to PG. It requires a divalent metal cation cofactor.

Reactions and transport:
1. NADH + Dihydroxyacetone phosphate + Hydrogen Ion => NAD + Glycerol 3-phosphate; enzyme: Glycerol-3-phosphate dehydrogenase [NAD(+)], cytoplasmic (Gpd1l)
2. Palmitoleyl-CoA + Glycerol 3-phosphate => Coenzyme A + LPA(16:1(9Z)/0:0); enzyme: Glycerol-3-phosphate acyltransferase 2, mitochondrial (Gpat2)
3. Docosahexaenoyl-CoA + LPA(16:1(9Z)/0:0) => Coenzyme A + PA(16:1(9Z)/22:6(4Z,7Z,10Z,13Z,16Z,19Z)); enzyme: 1-acylglycerol-3-phosphate O-acyltransferase 1
4. Transport: PA(16:1(9Z)/22:6(4Z,7Z,10Z,13Z,16Z,19Z)) [Mitochondrial Outer Membrane] => PA(16:1(9Z)/22:6(4Z,7Z,10Z,13Z,16Z,19Z)) [Mitochondrial Inner Membrane]
5. PA(16:1(9Z)/22:6(4Z,7Z,10Z,13Z,16Z,19Z)) + Cytidine triphosphate => CDP-DG(16:1(9Z)/22:6(4Z,7Z,10Z,13Z,16Z,19Z)) + Pyrophosphate; enzyme: Phosphatidate cytidylyltransferase (Cds2); EC 2.7.7.41
6. CDP-DG(16:1(9Z)/22:6(4Z,7Z,10Z,13Z,16Z,19Z)) + Glycerol 3-phosphate => PGP(16:1(9Z)/22:6(4Z,7Z,10Z,13Z,16Z,19Z)) + Cytidine monophosphate; enzyme: CDP-diacylglycerol--glycerol-3-phosphate 3-phosphatidyltransferase (Pgs1); EC 2.7.8.5
7. PGP(16:1(9Z)/22:6(4Z,7Z,10Z,13Z,16Z,19Z)) + Water => PG(16:1(9Z)/22:6(4Z,7Z,10Z,13Z,16Z,19Z)) + Phosphate; enzyme: Phosphatidylglycerophosphatase and protein-tyrosine phosphatase 1 (Ptpmt1)
8. PG(16:1(9Z)/22:6(4Z,7Z,10Z,13Z,16Z,19Z)) + CDP-DG(22:6(4Z,7Z,10Z,13Z,16Z,19Z)/22:5(4Z,7Z,10Z,13Z,16Z)) => Cytidine monophosphate + CL(16:1(9Z)/22:6(4Z,7Z,10Z,13Z,16Z,19Z)/22:6(4Z,7Z,10Z,13Z,16Z,19Z)/22:5(4Z,7Z,10Z,13Z,16Z)); enzyme: Cardiolipin synthase (CMP-forming) (Crls1)

Linked pathways:
Glycolysis via Dihydroxyacetone phosphate

Proteins:
Phosphatidate cytidylyltransferase (Cds2, G3V8W2); Phosphatidylglycerophosphatase and protein-tyrosine phosphatase 1 (Ptpmt1, G3V7B6); CDP-diacylglycerol--glycerol-3-phosphate 3-phosphatidyltransferase (Pgs1, D4A5W8); Cardiolipin synthase (CMP-forming) (Crls1, Q5U2V5); Glycerol-3-phosphate dehydrogenase [NAD(+)] (Gpd1l, D3ZAP9); Glycerol-3-phosphate acyltransferase 2, mitochondrial (Gpat2, D3ZI76); 1-acylglycerol-3-phosphate O-acyltransferase 1

Metabolites:
CDP-DG(16:1(9Z)/22:6(4Z,7Z,10Z,13Z,16Z,19Z)); CDP-DG(22:6(4Z,7Z,10Z,13Z,16Z,19Z)/22:5(4Z,7Z,10Z,13Z,16Z)); CL(16:1(9Z)/22:6(4Z,7Z,10Z,13Z,16Z,19Z)/22:6(4Z,7Z,10Z,13Z,16Z,19Z)/22:5(4Z,7Z,10Z,13Z,16Z)); Coenzyme A; Cytidine monophosphate; Cytidine triphosphate; Dihydroxyacetone phosphate; Docosahexaenoyl-CoA; Glycerol 3-phosphate; Hydrogen Ion; LPA(16:1(9Z)/0:0); NAD; NADH; PA(16:1(9Z)/22:6(4Z,7Z,10Z,13Z,16Z,19Z)); PG(16:1(9Z)/22:6(4Z,7Z,10Z,13Z,16Z,19Z)); PGP(16:1(9Z)/22:6(4Z,7Z,10Z,13Z,16Z,19Z)); Palmitoleyl-CoA; Phosphate; Pyrophosphate; Water